Alanine, aspartate and glutamate metabolism in [Clostridium] cellulosi
Subsystem of Clostridium_cellulosi_CS-4-4_SEED_model (LuisSoares/MMinte), a genome-scale metabolic model of [Clostridium] cellulosi. It holds 15 reactions and 36 genes.
The model file names no subsystems; reactions are grouped by the subsystem or pathway that their identifiers have in BiGG, VMH, KEGG or MetaCyc, so a group may be only a fragment of its pathway.

reaction | equation | compartment | EC | gene rule | PMID
N-Acetyl-L-aspartate amidohydrolase | H2O + N-Acetyl-L-aspartate <=> Acetate + L-Aspartate | cytosol_0 | 3.5.1.15 | fig|1367212.3.peg.4370 | -
L-Aspartic acid:oxygen oxidoreductase (deaminating) | H2O + O2 + L-Aspartate => NH3 + H2O2 + Oxaloacetate | cytosol_0 | 1.4.3.16, 1.4.3.2 | fig|1367212.3.peg.3722 or fig|1367212.3.peg.3215 | -
L-Aspartate:2-oxoglutarate aminotransferase | 2-Oxoglutarate + L-Aspartate <=> L-Glutamate + Oxaloacetate | cytosol_0 | 2.6.1.1 | fig|1367212.3.peg.4647 or fig|1367212.3.peg.978 or fig|1367212.3.peg.648 or fig|1367212.3.peg.839 | -
L glutamine D fructose 6 phosphate isomerase deaminating | L-Glutamine + D-fructose-6-phosphate <=> L-Glutamate + D-Glucosamine phosphate | cytosol_0 | 2.6.1.16 | fig|1367212.3.peg.5359 or fig|1367212.3.peg.3315 | -
L-Glutamate:NAD+ oxidoreductase (deaminating) | H2O + NAD + L-Glutamate <=> NADH + NH3 + 2-Oxoglutarate + H+ | cytosol_0 | 1.4.1.2, 1.4.1.3, 1.4.1.4 | fig|1367212.3.peg.4586 | -
L-Glutamate:NADP+ oxidoreductase (deaminating) | H2O + NADP + L-Glutamate <=> NADPH + NH3 + 2-Oxoglutarate + H+ | cytosol_0 | 1.4.1.3, 1.4.1.4 | fig|1367212.3.peg.2861 or fig|1367212.3.peg.4586 | -
L-Glutamate:NADP+ oxidoreductase (transaminating) | NADP + 2 L-Glutamate <=> NADPH + 2-Oxoglutarate + L-Glutamine + H+ | cytosol_0 | 1.4.1.13 | unknown gene and (fig|1367212.3.peg.395 or fig|1367212.3.peg.2027) | -
L-aspartate:L-glutamine amido-ligase (AMP-forming) | H2O + ATP + L-Aspartate + L-Glutamine => PPi + AMP + L-Glutamate + 2 H+ + L-Asparagine | cytosol_0 | 6.3.5.4 | fig|1367212.3.peg.3127 or fig|1367212.3.peg.400 | -
L-Glutamate:ammonia ligase (ADP-forming) | ATP + NH3 + L-Glutamate => ADP + Phosphate + L-Glutamine + H+ | cytosol_0 | 6.3.1.2 | (fig|1367212.3.peg.2322 or fig|1367212.3.peg.499 or fig|1367212.3.peg.392 or fig|1367212.3.peg.2024 or fig|1367212.3.peg.3096) or (fig|1367212.3.peg.1716 or fig|1367212.3.peg.397) | -
L-Glutamine amidohydrolase | H2O + L-Glutamine => NH3 + L-Glutamate | cytosol_0 | 3.5.1.2, 3.5.1.38, 6.3.5.4 | fig|1367212.3.peg.1811 or fig|1367212.3.peg.1490 | -
L glutamate 1 carboxy lyase 4 aminobutanoate forming | L-Glutamate + H+ => CO2 + GABA | cytosol_0 | 4.1.1.15 | fig|1367212.3.peg.673 or fig|1367212.3.peg.968 or fig|1367212.3.peg.5268 or fig|1367212.3.peg.3502 | -
L-Aspartate:ammonia ligase (AMP-forming) | ATP + NH3 + L-Aspartate => PPi + AMP + 2 H+ + L-Asparagine | cytosol_0 | 6.3.1.1, 6.3.5.4 | fig|1367212.3.peg.4304 or fig|1367212.3.peg.393 | -
L-Citrulline:L-aspartate ligase (AMP-forming) | ATP + L-Aspartate + Citrulline <=> PPi + AMP + 2 H+ + L-Argininosuccinate | cytosol_0 | 6.3.4.5 | fig|1367212.3.peg.4937 or fig|1367212.3.peg.1540 | -
2 Nomega L argininosuccinate arginine lyase fumarate forming | L-Argininosuccinate <=> L-Arginine + Fumarate | cytosol_0 | 4.3.2.1 | fig|1367212.3.peg.4936 or fig|1367212.3.peg.1539 | -
Carbon dioxide ammonia ligase ADP forming carbamate phosphorylating | H2O + 2 ATP + CO2 + NH3 <=> 2 ADP + Phosphate + 3 H+ + Carbamoylphosphate | cytosol_0 | 6.3.4.16, 6.3.4.16- | fig|1367212.3.peg.1146 or fig|1367212.3.peg.399 | -

Genes: fig|1367212.3.peg.3722, fig|1367212.3.peg.3215, fig|1367212.3.peg.3127, fig|1367212.3.peg.400, fig|1367212.3.peg.4936, fig|1367212.3.peg.1539, fig|1367212.3.peg.4370, fig|1367212.3.peg.4304, fig|1367212.3.peg.393, fig|1367212.3.peg.5359, fig|1367212.3.peg.3315, fig|1367212.3.peg.4586, fig|1367212.3.peg.2322, fig|1367212.3.peg.499, fig|1367212.3.peg.392, fig|1367212.3.peg.2024, fig|1367212.3.peg.3096, fig|1367212.3.peg.1716, fig|1367212.3.peg.397, fig|1367212.3.peg.1146, fig|1367212.3.peg.399, fig|1367212.3.peg.1811, fig|1367212.3.peg.1490, fig|1367212.3.peg.2861, fig|1367212.3.peg.4647, fig|1367212.3.peg.978, fig|1367212.3.peg.648, fig|1367212.3.peg.839, fig|1367212.3.peg.673, fig|1367212.3.peg.968, fig|1367212.3.peg.5268, fig|1367212.3.peg.3502, fig|1367212.3.peg.4937, fig|1367212.3.peg.1540, fig|1367212.3.peg.395, fig|1367212.3.peg.2027